Lactobacillus helveticus DPC 4571 (Tjmoutinho/Lactobacillus): Reactions with no subsystem (part 1 of 2)
Organism: Lactobacillus helveticus DPC 4571
279 reactions and 201 genes.

reaction | equation | compartment | EC | gene rule | PMID
rxn00390_c: N-Acyl-L-aspartate amidohydrolase | H2O + N-Acyl-L-aspartate ⇌ L-Aspartate + Carboxylic acid | cytosol | 3.5.1.15 | 405566_._6_._peg_._968 | -
rxn12637_c: aminopeptidase | H2O + gly-asp-L ⇌ Glycine + L-Aspartate | cytosol | 3.4.13.18 | 405566_._6_._peg_._680 or 405566_._6_._peg_._1500 | -
rxn12846_c: Gly-Phe aminopeptidase | H2O + Gly-Phe ⇌ Glycine + L-Phenylalanine | cytosol | 3.4.11.2 | 405566_._6_._peg_._680 or 405566_._6_._peg_._1500 | -
rxn12641_c: aminopeptidase | H2O + L-alanylglycine ⇌ Glycine + L-Alanine | cytosol | 3.4.13.18 | 405566_._6_._peg_._680 or 405566_._6_._peg_._1500 | -
rxn12847_c: Gly-Try aminopeptidase | H2O + Gly-Tyr ⇌ Glycine + L-Tyrosine | cytosol | 3.4.11.2 | 405566_._6_._peg_._680 or 405566_._6_._peg_._1500 | -
rxn12646_c: aminopeptidase | H2O + Gly-Gln ⇌ Glycine + L-Glutamine | cytosol | 3.4.13.18 | 405566_._6_._peg_._680 or 405566_._6_._peg_._1500 | -
rxn12844_c: Gly-Cys aminopeptidase | H2O + Gly-Cys ⇌ Glycine + L-Cysteine | cytosol | 3.4.11.2 | 405566_._6_._peg_._680 or 405566_._6_._peg_._1500 | -
rxn12634_c: methionyl aminopeptidase | H2O + gly-glu-L ⇌ L-Glutamate + Glycine | cytosol | - | 405566_._6_._peg_._680 or 405566_._6_._peg_._1500 | -
rxn01210_c: 10-Formyltetrahydrofolate:L-glutamate ligase (ADP-forming) | ATP + L-Glutamate + 10-Formyltetrahydrofolate → ADP + Phosphate + H+ + 10-Formyl-THF-L-glutamate | cytosol | 6.3.2.12, 6.3.2.17 | (405566_._6_._peg_._1267 or 405566_._6_._peg_._880) and (405566_._6_._peg_._1267 or 405566_._6_._peg_._880) | -
rxn12640_c: methionyl aminopeptidase | H2O + ala-L-glu-L ⇌ L-Glutamate + L-Alanine | cytosol | - | 405566_._6_._peg_._680 or 405566_._6_._peg_._1500 | -
rxn02339_c: 4-Hydroxy-L-glutamate:2-oxoglutarate aminotransferase | 2-Oxoglutarate + 4-Hydroxy-L-glutamate ⇌ L-Glutamate + 4-Hydroxy-2-oxoglutarate | cytosol | 2.6.1.23 | 405566_._6_._peg_._818 | -
rxn00181_c: ATP:L-glutamate 1-phosphotransferase | ATP + L-Glutamate + H+ ⇌ ADP + L-Glutamyl 1-phosphate | cytosol | 2.7.2.13 | 405566_._6_._peg_._773 | -
bio1: GramPositiveBiomass auto biomass | 41.2914 ATP + 0.00793966 NAD + 0.00793966 NADP + 0.00793966 CoA + 0.00793966 FAD + 0.00793966 Pyridoxal phosphate + 0.00793966 S-Adenosyl-L-methionine + 0.261005 L-Glutamate + 0.00793966 Heme + 0.00793966 Mn2+ + 0.409331 Glycine + 0.00793966 Zn2+ + 0.267561 L-Alanine + 0.0424026 GTP + 0.323695 L-Lysine + 0.148326 L-Aspartate + 0.00793966 GSH + 0.00793966 Sulfate + 0.193398 L-Arginine + 0.0261242 CTP + 0.261005 L-Glutamine + 0.216753 L-Serine + 0.00793966 TPP + 0.00793966 Cu2+ + 0.113498 L-Methionine + 0.0282247 UTP + 0.00793966 Ca2+ + 0.0544956 L-Tryptophan + 0.176189 L-Phenylalanine + 41.257 H+ + 0.11104 L-Tyrosine + 0.056954 L-Cysteine + 0.00793966 Tetrahydrofolate + 0.00793966 Cl- + 0.34746 L-Leucine + 0.0169056 dATP + 0.00793966 Putrescine + 0.0819482 L-Histidine + 0.161028 L-Proline + 0.148326 L-Asparagine + 0.00793966 Co2+ + 0.307716 L-Valine + 0.186842 L-Threonine + 0.00793966 Calomide + 0.00793966 10-Formyltetrahydrofolate + 0.00793966 K+ + 0.00793966 Riboflavin + 0.00997136 dGTP + 0.00793966 Mg + 0.00793966 Spermidine + 0.270429 L-Isoleucine + 0.00793966 5-Methyltetrahydrofolate + 0.00997136 dCTP + 0.0169056 TTP + 0.00793966 Siroheme + 0.00180606 Bactoprenyl diphosphate + 0.00793966 Fe2+ + 0.00793966 fe3 + 0.00180606 tcam + 0.00793966 ACP + 0.00793966 2-Demethylmenaquinone 8 + 0.00793966 Menaquinone 8 + 0.00858713 phosphatidylethanolamine dioctadecanoyl + 0.00858713 Phosphatidylglycerol dioctadecanoyl + 0.00793966 Ubiquinone-8 + 0.00180606 Peptidoglycan polymer (n subunits) + 0.00180606 glycerol teichoic acid (n=45), linked, unsubstituted + 0.00180606 glycerol teichoic acid (n=45), linked, D-ala substituted + 0.00180606 glycerol teichoic acid (n=45), linked, glucose substituted + 0.00858713 Diisoheptadecanoylphosphatidylethanolamine + 0.00858713 Dianteisoheptadecanoylphosphatidylethanolamine + 0.00858713 Diisoheptadecanoylphosphatidylglycerol + 0.00858713 Dianteisoheptadecanoylphosphatidylglycerol + 0.00180606 Stearoyllipoteichoic acid (n=24), linked, unsubstituted + 0.00180606 Isoheptadecanoyllipoteichoic acid (n=24), linked, unsubstituted + 0.00180606 Anteisoheptadecanoyllipoteichoic acid (n=24), linked, unsubstituted + 0.00180606 Stearoyllipoteichoic acid (n=24), linked, glucose substituted + 0.00180606 Isoheptadecanoyllipoteichoic acid (n=24), linked, glucose substituted + 0.00180606 Anteisoheptadecanoyllipoteichoic acid (n=24), linked, glucose substituted + 0.00180606 Stearoyllipoteichoic acid (n=24), linked, N-acetyl-D-glucosamine + 0.00180606 Isoheptadecanoyllipoteichoic acid (n=24), linked, N-acetyl-D-glucosamine + 0.00180606 Anteisoheptadecanoyllipoteichoic acid (n=24), linked, N-acetyl-D-glucosamine + 0.00180606 Stearoyllipoteichoic acid (n=24), linked, D-alanine substituted + 0.00180606 Isoheptadecanoyllipoteichoic acid (n=24), linked, D-alanine substituted + 0.00180606 Anteisoheptadecanoyllipoteichoic acid (n=24), linked, D-alanine substituted + 0.00858713 Stearoylcardiolipin (B. subtilis) + 0.00858713 Isoheptadecanoylcardiolipin (B. subtilis) + 0.00858713 Anteisoheptadecanoylcardiolipin (B. subtilis) + Protein biosynthesis + DNA replication + RNA transcription → 45.354 H2O + 41.257 ADP + 41.2491 Phosphate + 0.1849 PPi + 0.00793966 Dimethylbenzimidazole + 0.00793966 Cobinamide + Biomass + 0.00793966 apo-ACP + 0.00722423 Peptidoglycan polymer (n-1 subunits) | cytosol | - | - | -
rxn10199_c: Peptidoglycan subunit synthesis | Undecaprenyl-diphospho-N-acetylmuramoyl--N-acetylglucosamine-L-ala-D-glu-meso-2-6-diaminopimeloyl-D-ala-D-ala + Peptidoglycan polymer (n-1 subunits) ⇌ Bactoprenyl diphosphate + Peptidoglycan polymer (n subunits) | cytosol | - | 405566_._6_._peg_._1340 or 405566_._6_._peg_._1753 | -
rxn10195_c: Teichoic acid (glucose substituted) export | Prenol-45n teichoic acid-glucose substituted + Peptidoglycan polymer (n-1 subunits) → H+ + Undecaprenylphosphate + glycerol teichoic acid (n=45), linked, glucose substituted | cytosol | 3.6.3.40 | - | -
rxn10196_c: Teichoic acid (D-alanine substituted) export | Prenol-45n teichoic acid-alanine substituted + Peptidoglycan polymer (n-1 subunits) → H+ + Undecaprenylphosphate + glycerol teichoic acid (n=45), linked, D-ala substituted | cytosol | 3.6.3.40 | - | -
rxn10194_c: Teichoic acid (unsubstituted) export | Prenol-45n teichoic acid + Peptidoglycan polymer (n-1 subunits) → H+ + Undecaprenylphosphate + glycerol teichoic acid (n=45), linked, unsubstituted | cytosol | 3.6.3.40 | - | -
rxn12644_c: methionyl aminopeptidase | H2O + ala-L-Thr-L ⇌ L-Alanine + L-Threonine | cytosol | - | 405566_._6_._peg_._680 or 405566_._6_._peg_._1500 | -
rxn12639_c: aminopeptidase | H2O + Ala-Gln ⇌ L-Alanine + L-Glutamine | cytosol | 3.4.13.18 | 405566_._6_._peg_._680 or 405566_._6_._peg_._1500 | -
rxn12633_c: aminopeptidase | H2O + ala-L-asp-L ⇌ L-Alanine + L-Aspartate | cytosol | 3.4.13.18 | 405566_._6_._peg_._680 or 405566_._6_._peg_._1500 | -
rxn12642_c: aminopeptidase | H2O + Ala-His ⇌ L-Alanine + L-Histidine | cytosol | 3.4.13.18 | 405566_._6_._peg_._680 or 405566_._6_._peg_._1500 | -
rxn12636_c: methionyl aminopeptidase | H2O + H+ + met-L-ala-L ⇌ L-Alanine + L-Methionine | cytosol | - | 405566_._6_._peg_._680 or 405566_._6_._peg_._1500 | -
rxn12635_c: aminopeptidase | H2O + Gly-Met ⇌ Glycine + L-Methionine | cytosol | 3.4.13.18 | 405566_._6_._peg_._680 or 405566_._6_._peg_._1500 | -
rxn12845_c: Gly-Leu aminopeptidase | H2O + Gly-Leu ⇌ Glycine + L-Leucine | cytosol | 3.4.11.2 | 405566_._6_._peg_._680 or 405566_._6_._peg_._1500 | -
rxn03094_c: Glycodeoxycholate amidohydrolase | H2O + Glycodeoxycholate ⇌ Glycine + Deoxycholate | cytosol | 3.5.1.24 | 405566_._6_._peg_._569 | -
rxn12645_c: methionyl aminopeptidase | H2O + gly-asn-L ⇌ Glycine + L-Asparagine | cytosol | - | 405566_._6_._peg_._680 or 405566_._6_._peg_._1500 | -
rxn03095_c: Taurodeoxycholate amidohydrolase | H2O + Taurodeoxycholate ⇌ Taurine + Deoxycholate | cytosol | 3.5.1.24 | 405566_._6_._peg_._569 | -
rxn09310_c: thiazole phosphate synthesis | ATP + L-Tyrosine + L-Cysteine + 1-deoxy-D-xylulose5-phosphate → H2O + CO2 + PPi + AMP + L-Alanine + 2 H+ + 4-Methyl-5--2-phosphoethyl-thiazole + 4-Hydroxy-benzylalcohol | cytosol | - | 405566_._6_._peg_._909 | -
rxn06062_c: O-Acylcarnitine acylhydrolase | H2O + O-Acylcarnitine ⇌ Carboxylic acid + H+ + Carnitine | cytosol | 3.1.1.28 | 405566_._6_._peg_._728 | -
rxn07056_c: rxn07056 | H2O + Amide ⇌ NH3 + Carboxylic acid | cytosol | 3.5.1.1, 3.5.1.12, 3.5.1.19 | 405566_._6_._peg_._991 or 405566_._6_._peg_._992 | -
rxn10297_c: isohexadecanoyl-lipoteichoic acid synthesis (n=24), linked, unsubstituted | 24 CDPglycerol + Diglucosyl-1,2 diisohexadecanoylglycerol ⇌ 24 CMP + 24 H+ + Isohexadecanoyllipoteichoic acid (n=24), linked, unsubstituted | cytosol | 2.7.8.12 | 405566_._6_._peg_._565 | -
rxn10324_c: isohexadecanoyl-lipoteichoic acid synthesis (n=24), unlinked, D-alanine substituted | 24 ATP + 24 D-Alanine + Isohexadecanoyllipoteichoic acid (n=24), linked, unsubstituted → 24 PPi + 24 AMP + 48 H+ + Isohexadecanoyllipoteichoic acid (n=24), linked, D-alanine substituted | cytosol | - | 405566_._6_._peg_._2179 | -
rxn10306_c: isohexadecanoyl-lipoteichoic acid synthesis (n=24), linked, glucose substituted | 24 UDP-glucose + Isohexadecanoyllipoteichoic acid (n=24), linked, unsubstituted ⇌ 24 UDP + Isohexadecanoyllipoteichoic acid (n=24), linked, glucose substituted | cytosol | 2.4.1.52 | 405566_._6_._peg_._558 | -
rxn02632_c: (S,S)-Butane-2,3-diol:NAD+ oxidoreductase | NAD + (S,S)-2,3-Butanediol ⇌ NADH + H+ + (S)-Acetoin | cytosol | - | 405566_._6_._peg_._2015 | -
rxn05457_c: [Acyl-carrier-protein] acetyltransferase | CoA + Myristoyl-ACP ⇌ Myristoyl-CoA + ACP | cytosol | - | 405566_._6_._peg_._2045 | -
rxn05459_c: stearyl-ACP:[acyl-carrier-protein] transferase | CoA + H+ + Octodecanoyl-ACP ⇌ strcoa + ACP | cytosol | 2.3.1.3 | 405566_._6_._peg_._2045 | -
rxn05453_c: 13-methyl-tetra-decanoyl-ACP:[acyl-carrier-protein] transferase | CoA + 2 H+ + 13-methyl-tetra-decanoyl-ACP ⇌ fa3coa + ACP | cytosol | 2.3.1.0 | 405566_._6_._peg_._2045 | -
rxn05358_c: 2-methylbutanoyl-CoA:[acyl-carrier-protein] transferase | 2-Methylbutyryl-CoA + ACP ⇌ CoA + H+ + 2-methylbutyryl-ACP | cytosol | 2.3.1.0 | 405566_._6_._peg_._2045 | -
rxn05359_c: 4-methyl-3-oxo-hexanoyl-ACP:malonyl-[acyl-carrier-protein] C-acyltransferase (decarboxylating) | Malonyl-acyl-carrierprotein- + 2-methylbutyryl-ACP → CO2 + ACP + 4-methyl-3-oxo-hexanoyl-ACP | cytosol | 2.3.1.0 | 405566_._6_._peg_._2043 and 405566_._6_._peg_._2047 | -
rxn05408_c: 2-methylpropionyl-CoA:[acyl-carrier-protein] transferase | Isobutyryl-CoA + ACP ⇌ CoA + H+ + isobutyryl-ACP | cytosol | 2.3.1.0 | 405566_._6_._peg_._2045 | -
rxn05409_c: 2-methylpropionyl-ACP:malonyl-[acyl-carrier-protein] C-acyltransferase (decarboxylating) | Malonyl-acyl-carrierprotein- + isobutyryl-ACP → CO2 + ACP + 4-methyl-3-oxo-pentanoyl-ACP | cytosol | 2.3.1.0 | 405566_._6_._peg_._2043 and 405566_._6_._peg_._2047 | -
rxn05452_c: 14-methyl-hexa-decanoyl-ACP:[acyl-carrier-protein] transferase | CoA + 2 H+ + 14-methyl-hexa-decanoyl-ACP ⇌ fa12coa + ACP | cytosol | 2.3.1.0 | 405566_._6_._peg_._2045 | -
rxn10206_c: anteisoheptadecanoyl-glycerol-3-phosphate O-acyltransferase | Glycerol-3-phosphate + fa12coa → CoA + 1-anteisoheptadecanoyl-sn-glycerol 3-phosphate | cytosol | 2.3.1.15 | - | -
rxn10215_c: anteisoheptadecanoyl-1-acylglycerol-3-phosphate O-acyltransferase | fa12coa + 1-anteisoheptadecanoyl-sn-glycerol 3-phosphate → CoA + H+ + 1,2-dianteisoheptadecanoyl-sn-glycerol 3-phosphate | cytosol | 2.3.1.51 | - | -
rxn10221_c: anteisoheptadecanoyl-phosphatidate cytidylyltransferase | CTP + 1,2-dianteisoheptadecanoyl-sn-glycerol 3-phosphate ⇌ PPi + H+ + CDP-1,2-dianteisoheptadecanoylglycerol | cytosol | 2.7.7.41 | 405566_._6_._peg_._1428 or 405566_._6_._peg_._1429 | -
rxn10260_c: anteisoheptadecanoyl-CDPdiacylglycerol:sn-glycerol-3-phosphate 3-phosphatidyltransferase | Glycerol-3-phosphate + CDP-1,2-dianteisoheptadecanoylglycerol ⇌ CMP + Dianteisoheptadecanoylphosphatidylglycerophosphate | cytosol | 2.7.8.5 | 405566_._6_._peg_._740 | -
rxn10266_c: anteisoheptadecanoyl-Phosphatidylglycerophosphate phosphohydrolase | H2O + Dianteisoheptadecanoylphosphatidylglycerophosphate → Phosphate + H+ + Dianteisoheptadecanoylphosphatidylglycerol | cytosol | 3.1.3.27 | - | -
rxn10338_c: anteisoheptadecanoyl-cardiolipin synthase | 2 Dianteisoheptadecanoylphosphatidylglycerol → Glycerol + Anteisoheptadecanoylcardiolipin (B. subtilis) | cytosol | - | - | -
rxn08669_c: Glycerophosphodiester phosphodiesterase (Glycerophosphoglycerol) | H2O + Glycerophosphoglycerol ⇌ H+ + Glycerol-3-phosphate + Glycerol | cytosol | 3.1.4.46 | 405566_._6_._peg_._117 or 405566_._6_._peg_._120 or 405566_._6_._peg_._474 or 405566_._6_._peg_._545 | -
rxn10262_c: isopentadecanoyl-CDPdiacylglycerol:sn-glycerol-3-phosphate 3-phosphatidyltransferase | Glycerol-3-phosphate + CDP-1,2-diisopentadecanoylglycerol ⇌ CMP + Diisopentadecanoylphosphatidylglycerophosphate | cytosol | 2.7.8.5 | 405566_._6_._peg_._740 | -
rxn10263_c: anteisopentadecanoyl-CDPdiacylglycerol:sn-glycerol-3-phosphate 3-phosphatidyltransferase | Glycerol-3-phosphate + CDP-1,2-dianteisopentadecanoylglycerol ⇌ CMP + Dianteisopentadecanoylphosphatidylglycerophosphate | cytosol | 2.7.8.5 | 405566_._6_._peg_._740 | -
rxn09111_c: Phosphatidylglycerol synthase (n-C16:0) | Glycerol-3-phosphate + CDP-1,2-dihexadecanoylglycerol ⇌ CMP + Phosphatidylglycerophosphate dihexadecanoyl | cytosol | 2.7.8.5 | 405566_._6_._peg_._740 | -
rxn09114_c: Phosphatidylglycerol synthase (n-C18:1) | Glycerol-3-phosphate + CDP-1,2-dioctadec-11-enoylglycerol ⇌ CMP + Phosphatidylglycerophosphate dioctadec-11-enoyl | cytosol | 2.7.8.5 | 405566_._6_._peg_._740 | -
rxn10264_c: isohexadecanoyl-CDPdiacylglycerol:sn-glycerol-3-phosphate 3-phosphatidyltransferase | Glycerol-3-phosphate + CDP-1,2-diisohexadecanoylglycerol ⇌ CMP + Diisohexadecanoylphosphatidylglycerophosphate | cytosol | 2.7.8.5 | 405566_._6_._peg_._740 | -
rxn09113_c: Phosphatidylglycerol synthase (n-C18:0) | Glycerol-3-phosphate + CDP-1,2-dioctadecanoylglycerol ⇌ CMP + Phosphatidylglycerophosphate dioctadecanoyl | cytosol | 2.7.8.5 | 405566_._6_._peg_._740 | -
rxn09110_c: Phosphatidylglycerol synthase (n-C14:1) | Glycerol-3-phosphate + CDP-1,2-ditetradec-7-enoylglycerol ⇌ CMP + Phosphatidylglycerophosphate ditetradec-7-enoyl | cytosol | 2.7.8.5 | 405566_._6_._peg_._740 | -
rxn09109_c: Phosphatidylglycerol synthase (n-C14:0) | Glycerol-3-phosphate + CDP-1,2-ditetradecanoylglycerol ⇌ CMP + Phosphatidylglycerophosphate ditetradecanoyl | cytosol | 2.7.8.5 | 405566_._6_._peg_._740 | -
rxn10259_c: isoheptadecanoyl-CDPdiacylglycerol:sn-glycerol-3-phosphate 3-phosphatidyltransferase | Glycerol-3-phosphate + CDP-1,2-diisoheptadecanoylglycerol ⇌ CMP + Diisoheptadecanoylphosphatidylglycerophosphate | cytosol | 2.7.8.5 | 405566_._6_._peg_._740 | -
rxn10265_c: isoheptadecanoyl-Phosphatidylglycerophosphate phosphohydrolase | H2O + Diisoheptadecanoylphosphatidylglycerophosphate → Phosphate + H+ + Diisoheptadecanoylphosphatidylglycerol | cytosol | 3.1.3.27 | - | -
rxn10337_c: isoheptadecanoyl-cardiolipin synthase | 2 Diisoheptadecanoylphosphatidylglycerol → Glycerol + Isoheptadecanoylcardiolipin (B. subtilis) | cytosol | - | - | -
rxn10261_c: isotetradecanoyl-CDPdiacylglycerol:sn-glycerol-3-phosphate 3-phosphatidyltransferase | Glycerol-3-phosphate + CDP-1,2-diisotetradecanoylglycerol ⇌ CMP + Diisotetradecanoylphosphatidylglycerophosphate | cytosol | 2.7.8.5 | 405566_._6_._peg_._740 | -
rxn09108_c: Phosphatidylglycerol synthase (n-C12:0) | Glycerol-3-phosphate + CDP-1,2-didodecanoylglycerol ⇌ CMP + Phosphatidylglycerophosphate didodecanoyl | cytosol | 2.7.8.5 | 405566_._6_._peg_._740 | -
rxn09112_c: Phosphatidylglycerol synthase (n-C16:1) | Glycerol-3-phosphate + CDP-1,2-dihexadec-9-enoylglycerol ⇌ CMP + Phosphatidylglycerophosphate dihexadec-9-enoyl | cytosol | 2.7.8.5 | 405566_._6_._peg_._740 | -
rxn10205_c: isoheptadecanoyl-glycerol-3-phosphate O-acyltransferase | Glycerol-3-phosphate + fa11coa → CoA + 1-isoheptadecanoyl-sn-glycerol 3-phosphate | cytosol | 2.3.1.15 | - | -
rxn10214_c: isoheptadecanoyl-1-acylglycerol-3-phosphate O-acyltransferase | fa11coa + 1-isoheptadecanoyl-sn-glycerol 3-phosphate → CoA + H+ + 1,2-diisoheptadecanoyl-sn-glycerol 3-phosphate | cytosol | 2.3.1.51 | - | -
rxn10220_c: isoheptadecanoyl-phosphatidate cytidylyltransferase | CTP + 1,2-diisoheptadecanoyl-sn-glycerol 3-phosphate ⇌ PPi + H+ + CDP-1,2-diisoheptadecanoylglycerol | cytosol | 2.7.7.41 | 405566_._6_._peg_._1428 or 405566_._6_._peg_._1429 | -
rxn10226_c: isoheptadecanoyl-CDPdiacylglycerol-serine O-phosphatidyltransferase | L-Serine + CDP-1,2-diisoheptadecanoylglycerol → CMP + 2 H+ + Diisoheptadecanoylphosphatidylserine | cytosol | 2.7.8.8 | - | -
rxn10232_c: isoheptadecanoyl-phosphatidylserine decarboxylase | 2 H+ + Diisoheptadecanoylphosphatidylserine → CO2 + Diisoheptadecanoylphosphatidylethanolamine | cytosol | 4.1.1.65 | - | -
rxn10238_c: isoheptadecanoyl-phosphatidic acid phosphatase | H2O + 1,2-diisoheptadecanoyl-sn-glycerol 3-phosphate → Phosphate + H+ + 1,2-Diisoheptadecanoyl-sn-glycerol | cytosol | 3.1.3.4 | - | -
rxn10283_c: isoheptadecanoyl-UDP-glucosyltransferase (monoglucosyl) | UDP-glucose + 1,2-Diisoheptadecanoyl-sn-glycerol → UDP + Monoglucosyl-1,2 diisoheptadecanoylglycerol | cytosol | - | - | -
rxn10274_c: isoheptadecanoyl-UDP-glucosyltransferase (diglucosyl) | UDP-glucose + Monoglucosyl-1,2 diisoheptadecanoylglycerol → UDP + Diglucosyl-1,2 diisoheptadecanoylglycerol | cytosol | - | - | -
rxn10292_c: isoheptadecanoyl-lipoteichoic acid synthesis (n=24), linked, unsubstituted | 24 CDPglycerol + Diglucosyl-1,2 diisoheptadecanoylglycerol ⇌ 24 CMP + 24 H+ + Isoheptadecanoyllipoteichoic acid (n=24), linked, unsubstituted | cytosol | 2.7.8.12 | 405566_._6_._peg_._565 | -
rxn10301_c: isoheptadecanoyl-lipoteichoic acid synthesis (n=24), linked, glucose substituted | 24 UDP-glucose + Isoheptadecanoyllipoteichoic acid (n=24), linked, unsubstituted ⇌ 24 UDP + Isoheptadecanoyllipoteichoic acid (n=24), linked, glucose substituted | cytosol | 2.4.1.52 | 405566_._6_._peg_._558 | -
rxn10319_c: isoheptadecanoyl-lipoteichoic acid synthesis (n=24), unlinked, D-alanine substituted | 24 ATP + 24 D-Alanine + Isoheptadecanoyllipoteichoic acid (n=24), linked, unsubstituted → 24 PPi + 24 AMP + 48 H+ + Isoheptadecanoyllipoteichoic acid (n=24), linked, D-alanine substituted | cytosol | - | 405566_._6_._peg_._2179 | -
rxn10310_c: isoheptadecanoyl-lipoteichoic acid synthesis (n=24), linked, N-acetylglucosamine substituted | 24 UDP-N-acetylglucosamine + Isoheptadecanoyllipoteichoic acid (n=24), linked, unsubstituted → 24 UDP + Isoheptadecanoyllipoteichoic acid (n=24), linked, N-acetyl-D-glucosamine | cytosol | 2.7.8.- | - | -
rxn08822_c: Lysophospholipase L2 (2-acylglycerophosphotidate, n-C18:0) | 2 H+ + Glycerol-3-phosphate + ocdca → H2O + 2-octadecanoyl-sn-glycerol 3-phosphate | cytosol | 3.1.1.5 | - | -
rxn09128_c: Phospholipase A1 (phosphatidate, n-C18:0) (periplasm) | H+ + ocdca + 2-octadecanoyl-sn-glycerol 3-phosphate → H2O + 1,2-dioctadecanoyl-sn-glycerol 3-phosphate | cytosol | 3.1.1.32 | - | -
rxn08311_c: CDP-diacylglycerol synthetase (n-C18:0) | CTP + 1,2-dioctadecanoyl-sn-glycerol 3-phosphate ⇌ PPi + H+ + CDP-1,2-dioctadecanoylglycerol | cytosol | 2.7.7.41 | 405566_._6_._peg_._1428 or 405566_._6_._peg_._1429 | -
rxn09067_c: Phosphatidate phosphatase (n-C18:0) | H2O + 1,2-dioctadecanoyl-sn-glycerol 3-phosphate → Phosphate + H+ + 1,2-Diacyl-sn-glycerol dioctadecanoyl | cytosol | 3.1.3.4 | - | -
rxn10282_c: stearoyl-UDP-glucosyltransferase (monoglucosyl) | UDP-glucose + 1,2-Diacyl-sn-glycerol dioctadecanoyl → UDP + Monoglucosyl-1,2 distearoylglycerol | cytosol | - | - | -
rxn10273_c: stearoyl-UDP-glucosyltransferase (diglucosyl) | UDP-glucose + Monoglucosyl-1,2 distearoylglycerol → UDP + Diglucosyl-1,2 distearoylglycerol | cytosol | - | - | -
rxn10291_c: stearoyl-lipoteichoic acid synthesis (n=24), linked, unsubstituted | 24 CDPglycerol + Diglucosyl-1,2 distearoylglycerol ⇌ 24 CMP + 24 H+ + Stearoyllipoteichoic acid (n=24), linked, unsubstituted | cytosol | 2.7.8.12 | 405566_._6_._peg_._565 | -
rxn10300_c: stearoyl-lipoteichoic acid synthesis (n=24), linked, glucose substituted | 24 UDP-glucose + Stearoyllipoteichoic acid (n=24), linked, unsubstituted ⇌ 24 UDP + Stearoyllipoteichoic acid (n=24), linked, glucose substituted | cytosol | 2.4.1.52 | 405566_._6_._peg_._558 | -
rxn10318_c: stearoyl-lipoteichoic acid synthesis (n=24), unlinked, D-alanine substituted | 24 ATP + 24 D-Alanine + Stearoyllipoteichoic acid (n=24), linked, unsubstituted → 24 PPi + 24 AMP + 48 H+ + Stearoyllipoteichoic acid (n=24), linked, D-alanine substituted | cytosol | - | 405566_._6_._peg_._2179 | -
rxn10309_c: stearoyl-lipoteichoic acid synthesis (n=24), linked, N-acetylglucosamine substituted | 24 UDP-N-acetylglucosamine + Stearoyllipoteichoic acid (n=24), linked, unsubstituted → 24 UDP + Stearoyllipoteichoic acid (n=24), linked, N-acetyl-D-glucosamine | cytosol | 2.7.8.- | - | -
rxn10227_c: anteisoheptadecanoyl-CDPdiacylglycerol-serine O-phosphatidyltransferase | L-Serine + CDP-1,2-dianteisoheptadecanoylglycerol → CMP + 2 H+ + Dianteisoheptadecanoylphosphatidylserine | cytosol | 2.7.8.8 | - | -
rxn10233_c: anteisoheptadecanoyl-phosphatidylserine decarboxylase | 2 H+ + Dianteisoheptadecanoylphosphatidylserine → CO2 + Dianteisoheptadecanoylphosphatidylethanolamine | cytosol | 4.1.1.65 | - | -
rxn10239_c: anteisoheptadecanoyl-phosphatidic acid phosphatase | H2O + 1,2-dianteisoheptadecanoyl-sn-glycerol 3-phosphate → Phosphate + H+ + 1,2-Dianteisoheptadecanoyl-sn-glycerol | cytosol | 3.1.3.4 | - | -
rxn10284_c: anteisoheptadecanoyl-UDP-glucosyltransferase (monoglucosyl) | UDP-glucose + 1,2-Dianteisoheptadecanoyl-sn-glycerol → UDP + Monoglucosyl-1,2 dianteisoheptadecanoylglycerol | cytosol | - | - | -
rxn10275_c: anteisoheptadecanoyl-UDP-glucosyltransferase (diglucosyl) | UDP-glucose + Monoglucosyl-1,2 dianteisoheptadecanoylglycerol → UDP + Diglucosyl-1,2 dianteisoheptadecanoylglycerol | cytosol | - | - | -
rxn10293_c: anteisoheptadecanoyl-lipoteichoic acid synthesis (n=24), linked, unsubstituted | 24 CDPglycerol + Diglucosyl-1,2 dianteisoheptadecanoylglycerol ⇌ 24 CMP + 24 H+ + Anteisoheptadecanoyllipoteichoic acid (n=24), linked, unsubstituted | cytosol | 2.7.8.12 | 405566_._6_._peg_._565 | -
rxn10302_c: anteisoheptadecanoyl-lipoteichoic acid synthesis (n=24), linked, glucose substituted | 24 UDP-glucose + Anteisoheptadecanoyllipoteichoic acid (n=24), linked, unsubstituted ⇌ 24 UDP + Anteisoheptadecanoyllipoteichoic acid (n=24), linked, glucose substituted | cytosol | 2.4.1.52 | 405566_._6_._peg_._558 | -
rxn10320_c: anteisoheptadecanoyl-lipoteichoic acid synthesis (n=24), unlinked, D-alanine substituted | 24 ATP + 24 D-Alanine + Anteisoheptadecanoyllipoteichoic acid (n=24), linked, unsubstituted → 24 PPi + 24 AMP + 48 H+ + Anteisoheptadecanoyllipoteichoic acid (n=24), linked, D-alanine substituted | cytosol | - | 405566_._6_._peg_._2179 | -
rxn10311_c: anteisoheptadecanoyl-lipoteichoic acid synthesis (n=24), linked, N-acetylglucosamine substituted | 24 UDP-N-acetylglucosamine + Anteisoheptadecanoyllipoteichoic acid (n=24), linked, unsubstituted → 24 UDP + Anteisoheptadecanoyllipoteichoic acid (n=24), linked, N-acetyl-D-glucosamine | cytosol | 2.7.8.- | - | -
rxn05451_c: 12-methyl-tetra-decanoyl-ACP:[acyl-carrier-protein] transferase | CoA + 2 H+ + 12-methyl-tetra-decanoyl-ACP ⇌ fa4coa + ACP | cytosol | 2.3.1.0 | 405566_._6_._peg_._2045 | -
rxn05455_c: 12-methyl-tridecanoyl-ACP:[acyl-carrier-protein] transferase | CoA + 2 H+ + 12-methyl-tridecanoyl-ACP ⇌ fa1coa + ACP | cytosol | 2.3.1.0 | 405566_._6_._peg_._2045 | -
rxn05454_c: 15-methyl-hexa-decanoyl-ACP:[acyl-carrier-protein] transferase | CoA + 2 H+ + 15-methyl-hexa-decanoyl-ACP ⇌ fa11coa + ACP | cytosol | 2.3.1.0 | 405566_._6_._peg_._2045 | -
rxn05456_c: 14-methyl-pentadecanoyl-ACP:[acyl-carrier-protein] transferase | CoA + 2 H+ + 14-methyl-pentadecanoyl-ACP ⇌ fa6coa + ACP | cytosol | 2.3.1.0 | 405566_._6_._peg_._2045 | -
rxn05383_c: 3-methylbutanoyl-CoA:[acyl-carrier-protein] transferase | Isovaleryl-CoA + ACP ⇌ CoA + H+ + isovaleryl-ACP | cytosol | 2.3.1.0 | 405566_._6_._peg_._2045 | -
rxn05384_c: 3-methylbutanoyl-ACP:malonyl-[acyl-carrier-protein] C-acyltransferase (decarboxylating) | Malonyl-acyl-carrierprotein- + isovaleryl-ACP → CO2 + ACP + 5-methyl-3-oxo-hexanoyl-ACP | cytosol | 2.3.1.0 | 405566_._6_._peg_._2043 and 405566_._6_._peg_._2047 | -
rxn05385_c: 5-methyl-3-oxo-hexanoyl-ACP:NADP+ oxidoreductase | NADPH + H+ + 5-methyl-3-oxo-hexanoyl-ACP → NADP + 5-methyl-3-hydroxy-hexanoyl-ACP | cytosol | 1.1.1.0 | - | -
rxn05386_c: 5-methyl-3-hydroxy-hexanoyl-ACP hydro-lyase | 5-methyl-3-hydroxy-hexanoyl-ACP → H2O + 5-methyl-trans-hex-2-enoyl-ACP | cytosol | 4.2.1.0 | - | -
rxn05439_c: 5-methyl-trans-hex-2-enoyl-ACP:NAD+ oxidoreductase (A-specific) | NADH + H+ + 5-methyl-trans-hex-2-enoyl-ACP → NAD + 5-methyl-hexanoyl-ACP | cytosol | 1.3.1.0 | 405566_._6_._peg_._2037 | -
rxn05388_c: 5-methyl-hexanoyl-ACP:malonyl-[acyl-carrier-protein] C-acyltransferase (decarboxylating) | Malonyl-acyl-carrierprotein- + 5-methyl-hexanoyl-ACP → CO2 + ACP + 7-methyl-3-oxo-octanoyl-ACP | cytosol | 2.3.1.0 | 405566_._6_._peg_._2043 and 405566_._6_._peg_._2047 | -
rxn05389_c: 7-methyl-3-oxo-octanoyl-ACP:NADP+ oxidoreductase | NADPH + H+ + 7-methyl-3-oxo-octanoyl-ACP → NADP + 7-methyl-3-hydroxy-octanoyl-ACP | cytosol | 1.1.1.0 | - | -
rxn05390_c: 7-methyl-3-hydroxy-octanoyl-ACP hydro-lyase | 7-methyl-3-hydroxy-octanoyl-ACP → H2O + 7-methyl-trans-oct-2-enoyl-ACP | cytosol | 4.2.1.0 | - | -
rxn05440_c: 7-methyl-trans-oct-2-enoyl-ACP:NAD+ oxidoreductase (A-specific) | NADH + H+ + 7-methyl-trans-oct-2-enoyl-ACP → NAD + 7-methyl-octanoyl-ACP | cytosol | 1.3.1.0 | 405566_._6_._peg_._2037 | -
rxn05392_c: 7-methyl-octanoyl-ACP:malonyl-[acyl-carrier-protein] C-acyltransferase (decarboxylating) | Malonyl-acyl-carrierprotein- + 7-methyl-octanoyl-ACP → CO2 + ACP + 9-methyl-3-oxo-decanoyl-ACP | cytosol | 2.3.1.0 | 405566_._6_._peg_._2043 and 405566_._6_._peg_._2047 | -
rxn05393_c: 9-methyl-3-oxo-decanoyl-ACP:NADP+ oxidoreductase | NADPH + H+ + 9-methyl-3-oxo-decanoyl-ACP → NADP + 9-methyl-3-hydroxy-decanoyl-ACP | cytosol | 1.1.1.0 | - | -
rxn05394_c: 9-methyl-3-hydroxy-decanoyl-ACP hydro-lyase | 9-methyl-3-hydroxy-decanoyl-ACP → H2O + 9-methyl-trans-dec-2-enoyl-ACP | cytosol | 4.2.1.0 | - | -
rxn05441_c: 9-methyl-trans-dec-2-enoyl-ACP:NAD+ oxidoreductase (A-specific) | NADH + H+ + 9-methyl-trans-dec-2-enoyl-ACP → NAD + 9-methyl-decanoyl-ACP | cytosol | 1.3.1.0 | 405566_._6_._peg_._2037 | -
rxn05396_c: 9-methyl-decanoyl-ACP:malonyl-[acyl-carrier-protein] C-acyltransferase (decarboxylating) | Malonyl-acyl-carrierprotein- + 9-methyl-decanoyl-ACP → CO2 + ACP + 11-methyl-3-oxo-dodecanoyl-ACP | cytosol | 2.3.1.0 | 405566_._6_._peg_._2043 and 405566_._6_._peg_._2047 | -
rxn05397_c: 11-methyl-3-oxo-dodecanoyl-ACP:NADP+ oxidoreductase | NADPH + H+ + 11-methyl-3-oxo-dodecanoyl-ACP → NADP + 11-methyl-3-hydroxy-dodecanoyl-ACP | cytosol | 1.1.1.0 | - | -
rxn05398_c: 11-methyl-3-hydroxy-dodecanoyl-ACP hydro-lyase | 11-methyl-3-hydroxy-dodecanoyl-ACP → H2O + 11-methyl-trans-dodec-2-enoyl-ACP | cytosol | 4.2.1.0 | - | -
rxn05442_c: 11-methyl-trans-dodec-2-enoyl-ACP:NAD+ oxidoreductase (A-specific) | NADH + H+ + 11-methyl-trans-dodec-2-enoyl-ACP → NAD + 11-methyl-dodecanoyl-ACP | cytosol | 1.3.1.0 | 405566_._6_._peg_._2037 | -
rxn05400_c: 11-methyl-dodecanoyl-ACP:malonyl-[acyl-carrier-protein] C-acyltransferase (decarboxylating) | Malonyl-acyl-carrierprotein- + 11-methyl-dodecanoyl-ACP → CO2 + ACP + 13-methyl-3-oxo-tetra-decanoyl-ACP | cytosol | 2.3.1.0 | 405566_._6_._peg_._2043 and 405566_._6_._peg_._2047 | -
rxn05401_c: 13-methyl-3-oxo-tetra-decanoyl-ACP:NADP+ oxidoreductase | NADPH + H+ + 13-methyl-3-oxo-tetra-decanoyl-ACP → NADP + 13-methyl-3-hydroxy-tetra-decanoyl-ACP | cytosol | 1.1.1.0 | - | -
rxn05402_c: 13-methyl-3-hydroxy-tetra-decanoyl-ACP hydro-lyase | 13-methyl-3-hydroxy-tetra-decanoyl-ACP → H2O + 13-methyl-trans-tetra-dec-2-enoyl-ACP | cytosol | 4.2.1.0 | - | -
rxn05443_c: 13-methyl-trans-tetra-dec-2-enoyl-ACP:NAD+ oxidoreductase (A-specific) | NADH + H+ + 13-methyl-trans-tetra-dec-2-enoyl-ACP → NAD + 13-methyl-tetra-decanoyl-ACP | cytosol | 1.3.1.0 | 405566_._6_._peg_._2037 | -
rxn05404_c: 13-methyl-tetra-decanoyl-ACP:malonyl-[acyl-carrier-protein] C-acyltransferase (decarboxylating) | Malonyl-acyl-carrierprotein- + 13-methyl-tetra-decanoyl-ACP → CO2 + ACP + 15-methyl-3-oxo-hexa-decanoyl-ACP | cytosol | 2.3.1.0 | 405566_._6_._peg_._2043 and 405566_._6_._peg_._2047 | -
rxn05405_c: 15-methyl-3-oxo-hexa-decanoyl-ACP:NADP+ oxidoreductase | NADPH + H+ + 15-methyl-3-oxo-hexa-decanoyl-ACP → NADP + 15-methyl-3-hydroxy-hexa-decanoyl-ACP | cytosol | 1.1.1.0 | - | -
rxn05406_c: 15-methyl-3-hydroxy-hexa-decanoyl-ACP hydro-lyase | 15-methyl-3-hydroxy-hexa-decanoyl-ACP → H2O + 15-methyl-trans-hexa-dec-2-enoyl-ACP | cytosol | 4.2.1.0 | - | -
rxn05444_c: 15-methyl-trans-hexa-dec-2-enoyl-ACP:NAD+ oxidoreductase (A-specific) | NADH + H+ + 15-methyl-trans-hexa-dec-2-enoyl-ACP → NAD + 15-methyl-hexa-decanoyl-ACP | cytosol | 1.3.1.0 | 405566_._6_._peg_._2037 | -
rxn05360_c: 4-methyl-3-oxo-hexanoyl-ACP:NADP+ oxidoreductase | NADPH + H+ + 4-methyl-3-oxo-hexanoyl-ACP → NADP + 4-methyl-3-hydroxy-hexanoyl-ACP | cytosol | 1.1.1.0 | - | -
rxn05361_c: 4-methyl-3-hydroxy-hexanoyl-ACP hydro-lyase | 4-methyl-3-hydroxy-hexanoyl-ACP → H2O + 4-methyl-trans-hex-2-enoyl-ACP | cytosol | 4.2.1.0 | - | -
rxn05433_c: 4-methyl-trans-hex-2-enoyl-ACP:NAD+ oxidoreductase (A-specific) | NADH + H+ + 4-methyl-trans-hex-2-enoyl-ACP → NAD + 4-methyl-hexanoyl-ACP | cytosol | 1.3.1.0 | 405566_._6_._peg_._2037 | -
rxn05363_c: 4-methyl-hexanoyl-ACP:malonyl-[acyl-carrier-protein] C-acyltransferase (decarboxylating) | Malonyl-acyl-carrierprotein- + 4-methyl-hexanoyl-ACP → CO2 + ACP + 6-methyl-3-oxo-octanoyl-ACP | cytosol | 2.3.1.0 | 405566_._6_._peg_._2043 and 405566_._6_._peg_._2047 | -
rxn05364_c: 6-methyl-3-oxo-octanoyl-ACP:NADP+ oxidoreductase | NADPH + H+ + 6-methyl-3-oxo-octanoyl-ACP → NADP + 6-methyl-3-hydroxy-octanoyl-ACP | cytosol | 1.1.1.0 | - | -
rxn05365_c: 6-methyl-3-hydroxy-octanoyl-ACP hydro-lyase | 6-methyl-3-hydroxy-octanoyl-ACP → H2O + 6-methyl-trans-oct-2-enoyl-ACP | cytosol | 4.2.1.0 | - | -
rxn05434_c: 6-methyl-trans-oct-2-enoyl-ACP:NAD+ oxidoreductase (A-specific) | NADH + H+ + 6-methyl-trans-oct-2-enoyl-ACP → NAD + 6-methyl-octanoyl-ACP | cytosol | 1.3.1.0 | 405566_._6_._peg_._2037 | -
rxn05367_c: 6-methyl-octanoyl-ACP:malonyl-[acyl-carrier-protein] C-acyltransferase (decarboxylating) | Malonyl-acyl-carrierprotein- + 6-methyl-octanoyl-ACP → CO2 + ACP + 8-methyl-3-oxo-decanoyl-ACP | cytosol | 2.3.1.0 | 405566_._6_._peg_._2043 and 405566_._6_._peg_._2047 | -
rxn05368_c: 8-methyl-3-oxo-decanoyl-ACP:NADP+ oxidoreductase | NADPH + H+ + 8-methyl-3-oxo-decanoyl-ACP → NADP + 8-methyl-3-hydroxy-decanoyl-ACP | cytosol | 1.1.1.0 | - | -
rxn05369_c: 8-methyl-3-hydroxy-decanoyl-ACP hydro-lyase | 8-methyl-3-hydroxy-decanoyl-ACP → H2O + 8-methyl-trans-dec-2-enoyl-ACP | cytosol | 4.2.1.0 | - | -
rxn05435_c: 8-methyl-trans-dec-2-enoyl-ACP:NAD+ oxidoreductase (A-specific) | NADH + H+ + 8-methyl-trans-dec-2-enoyl-ACP → NAD + 8-methyl-decanoyl-ACP | cytosol | 1.3.1.0 | 405566_._6_._peg_._2037 | -
rxn05371_c: 8-methyl-decanoyl-ACP:malonyl-[acyl-carrier-protein] C-acyltransferase (decarboxylating) | Malonyl-acyl-carrierprotein- + 8-methyl-decanoyl-ACP → CO2 + ACP + 10-methyl-3-oxo-dodecanoyl-ACP | cytosol | 2.3.1.0 | 405566_._6_._peg_._2043 and 405566_._6_._peg_._2047 | -
rxn05372_c: 10-methyl-3-oxo-dodecanoyl-ACP:NADP+ oxidoreductase | NADPH + H+ + 10-methyl-3-oxo-dodecanoyl-ACP → NADP + 10-methyl-3-hydroxy-dodecanoyl-ACP | cytosol | 1.1.1.0 | - | -